AGORA 1.03 Micrococcus luteus NCTC 2665: Peptide metabolism
Organism: Micrococcus luteus NCTC 2665
18 reactions and 5 genes.

reaction | equation | compartment | EC | gene rule | PMID
ALAASP1c: Hydrolysis of L-alanyl-L-aspartate | L-alanyl-L-aspartate + Water <-> L-alanine + L-aspartate(1-) | cytosol | - | (g.1629.peg.132 or g.1629.peg.998) or g.1629.peg.576 or (g.1629.peg.2200 or g.1629.peg.42) | -
ALAGLN1c: Hydrolysis of L-alanyl-L-glutamine | L-alanyl-L-glutamine + Water <-> L-alanine + L-glutamine | cytosol | - | (g.1629.peg.998 or g.1629.peg.132) or g.1629.peg.576 or (g.1629.peg.42 or g.1629.peg.2200) | -
ALAGLU1c: Hydrolysis of L-alanyl-L-glutamate | L-alanyl-L-glutamate + Water <-> L-alanine + L-glutamate(1-) | cytosol | - | (g.1629.peg.132 or g.1629.peg.998) or g.1629.peg.576 or (g.1629.peg.2200 or g.1629.peg.42) | -
ALAGLY1c: Hydrolysis of L-alanylglycine | L-alanylglycine + Water <-> L-alanine + Glycine | cytosol | - | (g.1629.peg.998 or g.1629.peg.132) or g.1629.peg.576 or (g.1629.peg.2200 or g.1629.peg.42) | -
ALAHIS1c: Hydrolysis of L-alanyl-L-histidine | L-alanyl-L-histidine + Water <-> L-alanine + L-histidine | cytosol | - | (g.1629.peg.998 or g.1629.peg.132) or g.1629.peg.576 or (g.1629.peg.42 or g.1629.peg.2200) | -
ALALEU1c: Hydrolysis of L-alanyl-L-leucine | L-alanyl-L-leucine + Water <-> L-alanine + L-leucine | cytosol | - | (g.1629.peg.132 or g.1629.peg.998) or g.1629.peg.576 or (g.1629.peg.42 or g.1629.peg.2200) | -
ALATHR1c: Hydrolysis of L-alanyl-L-threonine | L-alanyl-L-threonine + Water <-> L-alanine + L-threonine | cytosol | - | (g.1629.peg.132 or g.1629.peg.998) or g.1629.peg.576 or (g.1629.peg.2200 or g.1629.peg.42) | -
METALA1c: Hydrolysis of L-methionyl-L-alanine | Water + L-methionyl-L-alanine <-> L-alanine + L-methionine | cytosol | - | (g.1629.peg.998 or g.1629.peg.132) or g.1629.peg.576 or (g.1629.peg.42 or g.1629.peg.2200) | -
GLYMET1c: Hydrolysis of Glycyl-L-methionine | Glycyl-L-methionine + Water <-> Glycine + L-methionine | cytosol | - | (g.1629.peg.998 or g.1629.peg.132) or g.1629.peg.576 or (g.1629.peg.42 or g.1629.peg.2200) | -
GLYASN1c: Hydrolysis of Glycyl-L-asparagine | Glycyl-L-asparagine + Water <-> L-asparagine + Glycine | cytosol | - | (g.1629.peg.998 or g.1629.peg.132) or g.1629.peg.576 or (g.1629.peg.42 or g.1629.peg.2200) | -
GLYASP1c: Hydrolysis of Glycyl-L-aspartate | Glycyl-L-aspartate + Water <-> L-aspartate(1-) + Glycine | cytosol | - | (g.1629.peg.132 or g.1629.peg.998) or g.1629.peg.576 or (g.1629.peg.2200 or g.1629.peg.42) | -
GLYGLN1c: Hydrolysis of Glycyl-L-glutamine | Glycyl-L-glutamine + Water <-> L-glutamine + Glycine | cytosol | - | (g.1629.peg.998 or g.1629.peg.132) or g.1629.peg.576 or (g.1629.peg.42 or g.1629.peg.2200) | -
GLYGLU1c: Hydrolysis of Glycyl-L-glutamate | Glycyl-L-glutamate + Water <-> L-glutamate(1-) + Glycine | cytosol | - | (g.1629.peg.132 or g.1629.peg.998) or g.1629.peg.576 or (g.1629.peg.42 or g.1629.peg.2200) | -
GLYLEUHYDROc: Hydrolysis of Glycylleucine | Glycylleucine + Water <-> Glycine + L-leucine | cytosol | 3.4.11.2 | (g.1629.peg.132 or g.1629.peg.998) or g.1629.peg.576 or (g.1629.peg.42 or g.1629.peg.2200) | -
GLYPHEHYc: Hydrolysis of Glycylphenylalanine | Glycylphenylalanine + Water <-> Glycine + L-phenylalanine | cytosol | 3.4.11.2, 3.4.13 | (g.1629.peg.998 or g.1629.peg.132) or g.1629.peg.576 or (g.1629.peg.2200 or g.1629.peg.42) | -
GLYPROPRO1c: Hydrolysis of Prolylglycine | Glycylproline + Water <-> Glycine + L-proline | cytosol | 3.4.13.18 | (g.1629.peg.998 or g.1629.peg.132) or g.1629.peg.576 or (g.1629.peg.2200 or g.1629.peg.42) | -
GLYTYR1c: Hydrolysis of Glycyl-L-tyrosine | Glycyl-L-tyrosine + Water <-> Glycine + L-tyrosine | cytosol | - | (g.1629.peg.998 or g.1629.peg.132) or g.1629.peg.576 or (g.1629.peg.42 or g.1629.peg.2200) | -
AMPTASEGC: Gly-Cys aminopeptidase | Gly-Cys + Water -> L-cysteine + Glycine | cytosol | - | (g.1629.peg.998 or g.1629.peg.132) or g.1629.peg.576 or (g.1629.peg.42 or g.1629.peg.2200) | -

Genes: g.1629.peg.132, g.1629.peg.998, g.1629.peg.576, g.1629.peg.2200, g.1629.peg.42